A KEGG organism pathway
Organism: Alteromonas mediterranea U4 (Prokaryotes > Bacteria > other Gammaproteobacteria > Alteromonas)
The steps and any description are KEGG's general ones. This genome's genes are matched to them by orthology.

Reaction sequence 1
(1) L-Tyrosine <=> 3-(4-Hydroxyphenyl)pyruvate. L-Tyrosine + 2-Oxoglutarate <=> 3-(4-Hydroxyphenyl)pyruvate + L-Glutamate (R00734, EC 2.6.1.1, 2.6.1.9). Catalysed by aspartate aminotransferase: I607_10795; histidinol-phosphate aminotransferase: I607_11195, I607_12310, I607_15905.
(2) 3-(4-Hydroxyphenyl)pyruvate => Homogentisate. 3-(4-Hydroxyphenyl)pyruvate + Oxygen <=> Homogentisate + CO2 (R02521, EC 1.13.11.27). Catalysed by 4-hydroxyphenylpyruvate dioxygenase: I607_07120.
(3) Homogentisate => 4-Maleylacetoacetate. Homogentisate + Oxygen <=> 4-Maleylacetoacetate (R02519, EC 1.13.11.5). Catalysed by homogentisate 1,2-dioxygenase: I607_07125.
(4) 4-Maleylacetoacetate <=> 4-Fumarylacetoacetate (R03181, EC 5.2.1.2). Catalysed by maleylacetoacetate isomerase: I607_05345.
(5) 4-Fumarylacetoacetate => Acetoacetate + Fumarate. Acetoacetate + Fumarate <=> 4-Fumarylacetoacetate + H2O (R01364, EC 3.7.1.2). Catalysed by fumarylacetoacetate (FAA) hydrolase: I607_05340.

Further reactions
* Succinate semialdehyde => Succinate. Succinate semialdehyde + NAD+ + H2O <=> Succinate + NADH + H+ (R00713, EC 1.2.1.16). Catalysed by succinate-semialdehyde dehydrogenase / glutarate-semialdehyde dehydrogenase: I607_18555.
* Succinate semialdehyde => Succinate. Succinate semialdehyde + NADP+ + H2O <=> Succinate + NADPH + H+ (R00714, EC 1.2.1.16, 1.2.1.79). Catalysed by succinate-semialdehyde dehydrogenase / glutarate-semialdehyde dehydrogenase: I607_18555.
* 3,4-Dihydroxyphenylethyleneglycol <=> 3,4-Dihydroxymandelaldehyde. 3,4-Dihydroxyphenylethyleneglycol + NAD+ <=> 3,4-Dihydroxymandelaldehyde + NADH + H+ (R04880, EC 1.1.1.1). Catalysed by S-(hydroxymethyl)glutathione dehydrogenase / alcohol dehydrogenase: I607_14735.

The pathway described above: Tyrosine metabolism - Alteromonas mediterranea U4
KEGG pathway amal00350
Class: Metabolism > Amino acid metabolism
